Citrate cycle (TCA cycle) in Rickettsia prowazekii str. GvV257
Subsystem of Path2Models BMID000000141746, a genome-scale metabolic model of Rickettsia prowazekii str. GvV257. It holds 22 reactions and 18 genes.
The model assigns no subsystems; reactions are grouped by the KEGG pathway of their KEGG reaction, so a group may be only a fragment of its pathway. Arrows are two-way because the pipeline did not curate directions.

reaction | equation | compartment | EC | gene rule | PMID
MNXR5404_i: oxalosuccinate carboxy-lyase (2-oxoglutarate-forming) | H(+) + oxalatosuccinate(3-) <-> CO(2) + 2-oxoglutarate | intracellular | 1.1.1.41, 1.1.1.42, 4.1.1.- | MA5_02655 | -
MNXR59171_i: R00621 | 2 H(+) + 2-oxoglutarate + Thiamine diphosphate <-> CO(2) + 3-Carboxy-1-hydroxypropyl-ThPP | intracellular | 1.2.4.2 | MA5_02235 or MA5_00985 or MA5_02230 or MA5_03595 | -
MNXR59473_i: R03316 | [Dihydrolipoyllysine-residue succinyltransferase] S-succinyldihydrolipoyllysine + Thiamine diphosphate <-> 3-Carboxy-1-hydroxypropyl-ThPP + Enzyme N6-(lipoyl)lysine | intracellular | 1.2.4.2 | MA5_02235 or MA5_00985 or MA5_02230 or MA5_03595 | -
MNXR59470_i: R03270 | H(+) + [Dihydrolipoyllysine-residue acetyltransferase] S-acetyldihydrolipoyllysine + Thiamine diphosphate <-> 2-Hydroxyethyl-ThPP + Enzyme N6-(lipoyl)lysine | intracellular | 1.2.4.1 | MA5_02635 or MA5_02640 or MA5_00985 or MA5_03595 or MA5_03905 | -
MNXR59103_i: pyruvate:thiamin diphosphate acetaldehydetransferase (decarboxylating) | H(+) + H(+) + pyruvate + Thiamine diphosphate <-> CO(2) + 2-Hydroxyethyl-ThPP | intracellular | 1.2.4.1, 2.2.1.6, 4.1.1.1 | MA5_02635 or MA5_02640 or MA5_00985 or MA5_03595 or MA5_03905 | -
MNXR56605_i: pyruvate:ferredoxin 2-oxidoreductase (CoA-acetylating) | H(+) + CO(2) + reduced ferredoxin + acetyl-CoA(4-) <-> CoA + oxidized ferredoxin + pyruvate | intracellular | 1.2.7.-, 1.2.7.1 | MA5_00985 or MA5_02635 or MA5_02640 or MA5_03595 or MA5_03905 | -
MNXR3972_i: 2-oxoglutarate:ferredoxin oxidoreductase (decarboxylating) | 2 H(+) + CO(2) + 2 reduced ferredoxin + succinyl-CoA(5-) <-> CoA + 2 oxidized ferredoxin + 2-oxoglutarate | intracellular | 1.2.7.3 | MA5_00985 or MA5_02230 or MA5_02235 or MA5_03595 | -
MNXR31728_i: Isocitrate:NAD+ oxidoreductase (decarboxylating) | NAD(+) + isocitrate(3-) <-> NADH(2-) + CO(2) + 2-oxoglutarate | intracellular | 1.1.1.286, 1.1.1.41 | MA5_02655 | -
MNXR60456_i: enzyme N6-(dihydrolipoyl)lysine:NAD+ oxidoreductase | H(+) + NADH(2-) + Enzyme N6-(lipoyl)lysine <-> dihydrolipoylprotein + NAD(+) | intracellular | 1.8.1.4 | MA5_00985 or MA5_03595 or MA5_02230 or MA5_02235 or MA5_02635 or MA5_02640 or MA5_03905 | -
MNXR15075_i: acetyl-CoA:enzyme N6-(dihydrolipoyl)lysine S-acetyltransferase | dihydrolipoylprotein + acetyl-CoA(4-) <-> CoA + [Dihydrolipoyllysine-residue acetyltransferase] S-acetyldihydrolipoyllysine | intracellular | 2.3.1.12 | MA5_03905 or MA5_00985 or MA5_02635 or MA5_02640 or MA5_03595 | -
MNXR15076_i: succinyl-CoA:enzyme N6-(dihydrolipoyl)lysine S-succinyltransferase | dihydrolipoylprotein + succinyl-CoA(5-) <-> CoA + [Dihydrolipoyllysine-residue succinyltransferase] S-succinyldihydrolipoyllysine | intracellular | 2.3.1.61 | MA5_02230 or MA5_00985 or MA5_02235 or MA5_03595 | -
MNXR3464_i: (S)-malate:NAD+ oxidoreductase | H(+) + NADH(2-) + oxaloacetate <-> NAD(+) + (S)-malate | intracellular | 1.1.1.299, 1.1.1.37, 1.1.1.38 | MA5_03190 | -
MNXR2338_i: (S)-malate hydro-lyase (fumarate-forming) | H2O + fumarate(2-) <-> (S)-malate | intracellular | 4.2.1.2 | MA5_00260 | -
MNXR35657_i: Isocitrate:NADP+ oxidoreductase | H(+) + oxalatosuccinate(3-) + NADPH <-> NADP(+) + isocitrate(3-) | intracellular | 1.1.1.42 | MA5_02655 | -
MNXR30609_i: isocitrate hydro-lyase (cis-aconitate-forming) | H2O + cis-aconitate(3-) <-> isocitrate(3-) | intracellular | 4.2.1.3 | MA5_00955 | -
MNXR443_i: citrate hydro-lyase (cis-aconitate-forming) | H2O + cis-aconitate(3-) <-> citrate | intracellular | 4.2.1.3, 4.2.1.4 | MA5_00955 | -
MNXR1298_i: acetyl-CoA:oxaloacetate C-acetyltransferase (thioester-hydrolysing) | H2O + acetyl-CoA(4-) + oxaloacetate <-> H(+) + CoA + citrate | intracellular | 2.3.3.1, 2.3.3.3, 4.1.3.7 | MA5_01170 | -
MNXR389_i: acetyl-CoA:oxaloacetate C-acetyltransferase [(pro-S)-carboxymethyl-forming, ADP-phosphorylating] | CoA + citrate + ATP <-> acetyl-CoA(4-) + oxaloacetate + ADP + phosphate | intracellular | 2.3.3.8, 4.1.3.6 | MA5_01170 | -
MNXR4958_i: Succinate:CoA ligase (ADP-forming) | ADP + phosphate + succinyl-CoA(5-) <-> CoA + succinate(2-) + ATP | intracellular | 6.2.1.4, 6.2.1.5 | MA5_03460 or MA5_03465 | -
MNXR55927_i: Succinate:CoA ligase (GDP-forming) | H(+) + CoA + succinate(2-) + GTP <-> GDP(2-) + phosphate + succinyl-CoA(5-) | intracellular | 6.2.1.4 | MA5_03460 or MA5_03465 | -
MNXR59181_i: Succinate:CoA ligase (IDP-forming) | H(+) + phosphate + IDP + succinyl-CoA(5-) <-> CoA + succinate(2-) + ITP(3-) | intracellular | 6.2.1.4 | MA5_03460 or MA5_03465 | -
MNXR35686_i: Succinate:ubiquinone oxidoreductase | succinate(2-) + Ubiquinone <-> Ubiquinol + fumarate(2-) | intracellular | 1.3.5.1 | MA5_01575 or MA5_01975 or MA5_01980 or MA5_01985 | -

Genes: MA5_02635, MA5_02640, MA5_00985, MA5_03595, MA5_03905, MA5_02230, MA5_02235, MA5_03460, MA5_03465, MA5_02655, MA5_00260, MA5_00955, MA5_01170, MA5_03190, MA5_01575, MA5_01975, MA5_01980, MA5_01985